Organism: Bos taurus
Category: Metabolic

Summary:
A triglyceride (TG, triacylglycerol, TAG, or triacylglyceride) is an ester derived from glycerol and three fatty acids. Triglycerides are the main constituents of body fat in humans and other animals, as well as vegetable fat. They are also present in the blood to enable the bidirectional transference of adipose fat and blood glucose from the liver, and are a major component of human skin oils (Wikipedia). De novo biosynthesis of triglycerides is also known as the phosphatidic acid pathway, and it is mainly associated with the liver and adipose tissue. All membrane-localized enzymes are coloured dark green in the image. First, dihydroxyacetone phosphate (or glycerone phosphate) from glycolysis is used by the cytosolic enzyme glycerol-3-phosphate dehydrogenase [NAD(+)] to synthesize sn-glycerol 3-phosphate. Second, the mitochondrial outer membrane enzyme glycerol-3-phosphate acyltransferase esterifies an acyl-group to the sn-1 position of sn-glycerol 3-phosphate to form 1-acyl-sn-glycerol 3-phosphate (lysophosphatidic acid or LPA). The next three steps are localized to the endoplasmic reticulum membrane. The enzyme 1-acyl-sn-glycerol-3-phosphate acyltransferase converts LPA into phosphatidic acid (1,2-diacyl-sn-glycerol 3-phosphate) by esterifying an acyl-group to the sn-2 position of the glycerol backbone. Next, magnesium-dependent phosphatidate phosphatase catalyzes the conversion of phosphatidic acid into diacylglycerol. Last, the enzyme diacylglycerol O-acyltransferase synthesizes triacylglycerol from diacylglycerol and a fatty acyl-CoA.

Reactions:
1. NADH + Dihydroxyacetone phosphate + Hydrogen Ion => NAD + Glycerol 3-phosphate; catalyst: Glycerol-3-phosphate dehydrogenase [NAD(+)], cytoplasmic (GPD1)
2. Anteisoheneicosanoyl-CoA + Glycerol 3-phosphate => Coenzyme A + LPA(a-21:0/0:0); catalyst: Dihydroxyacetone phosphate acyltransferase (GNPAT)
3. Transport: LPA(a-21:0/0:0) [Mitochondrial Outer Membrane] => LPA(a-21:0/0:0) [Endoplasmic Reticulum Membrane]
4. Anteisoheneicosanoyl-CoA + LPA(a-21:0/0:0) => Coenzyme A + PA(a-21:0/a-21:0); catalyst: 1-acyl-sn-glycerol-3-phosphate acyltransferase alpha (AGPAT1)
5. Water + PA(a-21:0/a-21:0) => DG(a-21:0/a-21:0/0:0) + Phosphate; catalyst: Lipin 1 (LPIN1)
6. DG(a-21:0/a-21:0/0:0) + Isodocosanoyl-CoA => Coenzyme A + TG(a-21:0/a-21:0/i-22:0); catalyst: Diacylglycerol O-acyltransferase 1 (DGAT1)

Linked pathways:
Glycolysis via Dihydroxyacetone phosphate

Proteins:
Glycerol-3-phosphate dehydrogenase [NAD(+)], cytoplasmic (GPD1, Q5EA88); Dihydroxyacetone phosphate acyltransferase (GNPAT, A4IF87); Lipin 1 (LPIN1, E1BPE8); Diacylglycerol O-acyltransferase 1 (DGAT1, Q8MK44); 1-acyl-sn-glycerol-3-phosphate acyltransferase alpha (AGPAT1, Q95JH2)

Metabolites:
Anteisoheneicosanoyl-CoA; Coenzyme A; DG(a-21:0/a-21:0/0:0); Dihydroxyacetone phosphate; Glycerol 3-phosphate; Hydrogen Ion; Isodocosanoyl-CoA; LPA(a-21:0/0:0); NAD; NADH; PA(a-21:0/a-21:0); Phosphate; TG(a-21:0/a-21:0/i-22:0); Water

Pathway: De Novo Triacylglycerol Biosynthesis TG(a-21:0/a-21:0/i-22:0) (SMP0110573, PW111616)